One subsystem of SRR9275297.asm1 (Gibbons-Lab/2021_microbiome_course_data), a genome-scale metabolic model of an organism or community that the file does not name: 95 reactions and 10 genes.
The model file names no subsystems; reactions are grouped by the subsystem or pathway that their identifiers have in BiGG, VMH, KEGG or MetaCyc, so a group may be only a fragment of its pathway.

1. 2-acyl-glycerophospho-ethanolamine acyltransferase (n-C14:0)
   2-Acyl-sn-glycero-3-phosphoethanolamine (n-C14:0) + ATP + Tetradecanoate (n-C14:0) -> AMP + Phosphatidylethanolamine (ditetradecanoyl, n-C14:0) + Diphosphate  (cytosol)
   Genes: k141_7_18
   MetaNetX MNXR94758

2. 2-acyl-glycerophospho-ethanolamine acyltransferase (n-C16:0), EC 2.3.1.40
   2-Acyl-sn-glycero-3-phosphoethanolamine (n-C16:0) + ATP + Hexadecanoate (n-C16:0) -> AMP + Phosphatidylethanolamine (dihexadecanoyl, n-C16:0) + Diphosphate  (cytosol)
   Genes: k141_7_18
   MetaNetX MNXR94760

3. 2-acyl-glycerophospho-ethanolamine acyltransferase (n-C18:0), EC 2.3.1.40
   2-Acyl-sn-glycero-3-phosphoethanolamine (n-C18:0) + ATP + Octadecanoate (n-C18:0) -> AMP + Phosphatidylethanolamine (dioctadecanoyl, n-C18:0) + Diphosphate  (cytosol)
   Genes: k141_7_18
   MetaNetX MNXR94762

4. 2-acyl-glycerophospho-ethanolamine acyltransferase (n-C18:1)
   2-Acyl-sn-glycero-3-phosphoethanolamine (n-C18:1) + ATP + Octadecenoate (n-C18:1) -> AMP + Phosphatidylethanolamine (dioctadec-11-enoyl, n-C18:1) + Diphosphate  (cytosol)
   Genes: k141_7_18
   MetaNetX MNXR94763

5. 2-acyl-glycerophospho-glycerol acyltransferase (n-C14:0)
   2-Acyl-sn-glycero-3-phosphoglycerol (n-C14:0) + ATP + Tetradecanoate (n-C14:0) -> AMP + Phosphatidylglycerol (ditetradecanoyl, n-C14:0) + Diphosphate  (cytosol)
   Genes: k141_7_18
   MetaNetX MNXR94772

6. 2-acyl-glycerophospho-glycerol acyltransferase (n-C16:0)
   2-Acyl-sn-glycero-3-phosphoglycerol (n-C16:0) + ATP + Hexadecanoate (n-C16:0) -> AMP + Phosphatidylglycerol (dihexadecanoyl, n-C16:0) + Diphosphate  (cytosol)
   Genes: k141_7_18
   MetaNetX MNXR94774

7. Cardiolipin synthase (n-C16:0)
   2 Phosphatidylglycerol (dihexadecanoyl, n-C16:0) <-> Cardiolipin (tetrahexadecanoyl, n-C16:0) + Glycerol  (cytosol)
   MetaNetX MNXR96784

8. CLS
   CDP-1,2-dihexadecanoylglycerol + Phosphatidylglycerol (dihexadecanoyl, n-C16:0) <-> Cardiolipin (tetrahexadecanoyl, n-C16:0) + CMP + H+  (cytosol)

9. 2-acyl-glycerophospho-glycerol acyltransferase (n-C18:0)
   2-Acyl-sn-glycero-3-phosphoglycerol (n-C18:0) + ATP + Octadecanoate (n-C18:0) -> AMP + Phosphatidylglycerol (dioctadecanoyl, n-C18:0) + Diphosphate  (cytosol)
   Genes: k141_7_18
   MetaNetX MNXR94776

10. 2-acyl-glycerophospho-glycerol acyltransferase (n-C18:1)
   2-Acyl-sn-glycero-3-phosphoglycerol (n-C18:1) + ATP + Octadecenoate (n-C18:1) -> AMP + Phosphatidylglycerol (dioctadec-11-enoyl, n-C18:1) + Diphosphate  (cytosol)
   Genes: k141_7_18
   MetaNetX MNXR94777

11. Acyl-(acyl carrier protein):phosphate acyltransferase (C12:0)
   Dodecanoyl-ACP (n-C12:0ACP) + H+ + Phosphate -> Acyl carrier protein + Dodecanoly-phosphate (n-C12:0)  (cytosol)
   MetaNetX MNXR95395

12. Acylphosphatase (C12:0)
   Dodecanoly-phosphate (n-C12:0) + H2O -> Dodecanoate (n-C12:0) + 2 H+ + Phosphate  (cytosol)
   Genes: k141_8_3
   MetaNetX MNXR95876

13. 2-acyl-glycerophospho-ethanolamine acyltransferase (n-C12:0)
   2-Acyl-sn-glycero-3-phosphoethanolamine (n-C12:0) + ATP + Dodecanoate (n-C12:0) -> AMP + Phosphatidylethanolamine (didodecanoyl, n-C12:0) + Diphosphate  (cytosol)
   Genes: k141_7_18
   MetaNetX MNXR94757

14. 2-acyl-glycerophospho-glycerol acyltransferase (n-C12:0)
   2-Acyl-sn-glycero-3-phosphoglycerol (n-C12:0) + ATP + Dodecanoate (n-C12:0) -> AMP + Phosphatidylglycerol (didodecanoyl, n-C12:0) + Diphosphate  (cytosol)
   Genes: k141_7_18
   MetaNetX MNXR94771

15. Acyl-(acyl carrier protein):phosphate acyltransferase (C14:1)
   H+ + Phosphate + Cis-tetradec-7-enoyl-[acyl-carrier protein] (n-C14:1) -> Acyl carrier protein + Tetradecanoyl-phosphate (n-C14:1)  (cytosol)
   MetaNetX MNXR95397

16. Acylphosphatase (C14:1)
   H2O + Tetradecanoyl-phosphate (n-C14:1) -> 2 H+ + Phosphate + Tetradecenoate (n-C14:1)  (cytosol)
   Genes: k141_8_3
   MetaNetX MNXR95878

17. 2-acyl-glycerophospho-ethanolamine acyltransferase (n-C14:1)
   2-Acyl-sn-glycero-3-phosphoethanolamine (n-C14:1) + ATP + Tetradecenoate (n-C14:1) -> AMP + Phosphatidylethanolamine (ditetradec-7-enoyl, n-C14:1) + Diphosphate  (cytosol)
   Genes: k141_7_18
   MetaNetX MNXR94759

18. 2-acyl-glycerophospho-glycerol acyltransferase (n-C14:1)
   2-Acyl-sn-glycero-3-phosphoglycerol (n-C14:1) + ATP + Tetradecenoate (n-C14:1) -> AMP + Phosphatidylglycerol (ditetradec-7-enoyl, n-C14:1) + Diphosphate  (cytosol)
   Genes: k141_7_18
   MetaNetX MNXR94773

19. Acyl-(acyl carrier protein):phosphate acyltransferase (C16:1)
   H+ + Cis-hexadec-9-enoyl-[acyl-carrier protein] (n-C16:1) + Phosphate -> Acyl carrier protein + Hexadecanoyl-phosphate (n-C16:1)  (cytosol)
   MetaNetX MNXR95399

20. Acylphosphatase (C16:1)
   H2O + Hexadecanoyl-phosphate (n-C16:1) -> 2 H+ + Hexadecenoate (n-C16:1) + Phosphate  (cytosol)
   Genes: k141_8_3
   MetaNetX MNXR95880

21. 2-acyl-glycerophospho-ethanolamine acyltransferase (n-C16:1)
   2-Acyl-sn-glycero-3-phosphoethanolamine (n-C16:1) + ATP + Hexadecenoate (n-C16:1) -> AMP + Phosphatidylethanolamine (dihexadec-9enoyl, n-C16:1) + Diphosphate  (cytosol)
   Genes: k141_7_18
   MetaNetX MNXR94761

22. 2-acyl-glycerophospho-glycerol acyltransferase (n-C16:1)
   2-Acyl-sn-glycero-3-phosphoglycerol (n-C16:1) + ATP + Hexadecenoate (n-C16:1) -> AMP + Phosphatidylglycerol (dihexadec-9-enoyl, n-C16:1) + Diphosphate  (cytosol)
   Genes: k141_7_18
   MetaNetX MNXR94775

23. Aldose reductase (acetol)
   Acetol cytosol + H+ + Nicotinamide adenine dinucleotide - reduced -> (R)-Propane-1,2-diol + Nicotinamide adenine dinucleotide  (cytosol)
   Genes: k141_34_20
   MetaNetX MNXR95790

24. Diacylglycerol kinase (n-C14:0)
   1,2-Diacyl-sn-glycerol (ditetradecanoyl, n-C14:0) + ATP -> ADP + H+ + 1,2-ditetradecanoyl-sn-glycerol 3-phosphate  (cytosol)
   MetaNetX MNXR97092

25. CDP-diacylglycerol synthetase (n-C14:0), EC 2.7.7.41
   CTP + H+ + 1,2-ditetradecanoyl-sn-glycerol 3-phosphate -> CDP-1,2-ditetradecanoylglycerol + Diphosphate  (cytosol)
   Genes: k141_27_20
   MetaNetX MNXR97155

26. Phosphatidylglycerol synthase (n-C14:0)
   CDP-1,2-ditetradecanoylglycerol + Glycerol 3-phosphate -> CMP + H+ + Phosphatidylglycerophosphate (ditetradecanoyl, n-C14:0)  (cytosol)
   Genes: k141_22_38 or k141_47_33
   MetaNetX MNXR102590

27. Diacylglycerol kinase (n-C14:1)
   1,2-Diacyl-sn-glycerol (ditetradec-7-enoyl, n-C14:1) + ATP -> ADP + H+ + 1,2-ditetradec-7-enoyl-sn-glycerol 3-phosphate  (cytosol)
   MetaNetX MNXR97093

28. CDP-diacylglycerol synthetase (n-C14:1), EC 2.7.7.41
   CTP + H+ + 1,2-ditetradec-7-enoyl-sn-glycerol 3-phosphate -> CDP-1,2-ditetradec-7-enoylglycerol + Diphosphate  (cytosol)
   Genes: k141_27_20
   MetaNetX MNXR97156

29. Phosphatidylglycerol synthase (n-C14:1)
   CDP-1,2-ditetradec-7-enoylglycerol + Glycerol 3-phosphate -> CMP + H+ + Phosphatidylglycerophosphate (ditetradec-7-enoyl, n-C14:1)  (cytosol)
   Genes: k141_22_38 or k141_47_33
   MetaNetX MNXR102591

30. Diacylglycerol kinase (n-C16:0), EC 2.7.1.107
   1,2-Diacyl-sn-glycerol (dihexadecanoyl, n-C16:0) + ATP -> ADP + H+ + 1,2-dihexadecanoyl-sn-glycerol 3-phosphate  (cytosol)
   Genes: k141_59_31
   MetaNetX MNXR97094

31. CDP-diacylglycerol synthetase (n-C16:0), EC 2.7.7.41
   CTP + H+ + 1,2-dihexadecanoyl-sn-glycerol 3-phosphate -> CDP-1,2-dihexadecanoylglycerol + Diphosphate  (cytosol)
   Genes: k141_27_20
   MetaNetX MNXR97157

32. CDPPT160
   CDP-1,2-dihexadecanoylglycerol + Myo-Inositol -> CMP + H+ + Phosphatidyl 1D myo inositol  (cytosol)
   MetaNetX MNXR96560

33. Phosphatidylglycerol synthase (n-C16:0), EC 2.7.8.5
   CDP-1,2-dihexadecanoylglycerol + Glycerol 3-phosphate -> CMP + H+ + Phosphatidylglycerophosphate (dihexadecanoyl, n-C16:0)  (cytosol)
   Genes: k141_22_38 or k141_47_33
   MetaNetX MNXR102592

34. Diacylglycerol kinase (n-C16:1)
   1,2-Diacyl-sn-glycerol (dihexadec-9-enoyl, n-C16:1) + ATP -> ADP + H+ + 1,2-dihexadec-9-enoyl-sn-glycerol 3-phosphate  (cytosol)
   MetaNetX MNXR97097

35. CDP-diacylglycerol synthetase (n-C16:1), EC 2.7.7.41
   CTP + H+ + 1,2-dihexadec-9-enoyl-sn-glycerol 3-phosphate -> CDP-1,2-dihexadec-9-enoylglycerol + Diphosphate  (cytosol)
   Genes: k141_27_20
   MetaNetX MNXR97159

36. Phosphatidylglycerol synthase (n-C16:1), EC 2.7.8.5
   CDP-1,2-dihexadec-9-enoylglycerol + Glycerol 3-phosphate -> CMP + H+ + Phosphatidylglycerophosphate (dihexadec-9-enoyl, n-C16:1)  (cytosol)
   Genes: k141_22_38 or k141_47_33
   MetaNetX MNXR102594

37. Diacylglycerol kinase (n-C18:0)
   1,2-Diacyl-sn-glycerol (dioctadecanoyl, n-C18:0) + ATP -> ADP + H+ + 1,2-dioctadecanoyl-sn-glycerol 3-phosphate  (cytosol)
   MetaNetX MNXR97098

38. CDP-diacylglycerol synthetase (n-C18:0), EC 2.7.7.41
   CTP + H+ + 1,2-dioctadecanoyl-sn-glycerol 3-phosphate -> CDP-1,2-dioctadecanoylglycerol + Diphosphate  (cytosol)
   Genes: k141_27_20
   MetaNetX MNXR97160

39. Phosphatidylglycerol synthase (n-C18:0), EC 2.7.8.5
   CDP-1,2-dioctadecanoylglycerol + Glycerol 3-phosphate -> CMP + H+ + Phosphatidylglycerophosphate (dioctadecanoyl, n-C18:0)  (cytosol)
   Genes: k141_22_38 or k141_47_33
   MetaNetX MNXR102595

40. Diacylglycerol kinase (n-C18:1)
   1,2-Diacyl-sn-glycerol (dioctadec-11-enoyl, n-C18:1) + ATP -> ADP + H+ + 1,2-dioctadec-11-enoyl-sn-glycerol 3-phosphate  (cytosol)
   MetaNetX MNXR97100

41. CDP-diacylglycerol synthetase (n-C18:1), EC 2.7.7.41
   CTP + H+ + 1,2-dioctadec-11-enoyl-sn-glycerol 3-phosphate -> CDP-1,2-dioctadec-11-enoylglycerol + Diphosphate  (cytosol)
   Genes: k141_27_20
   MetaNetX MNXR97161

42. Phosphatidylglycerol synthase (n-C18:1), EC 2.7.8.5
   CDP-1,2-dioctadec-11-enoylglycerol + Glycerol 3-phosphate -> CMP + H+ + Phosphatidylglycerophosphate (dioctadec-11-enoyl, n-C18:1)  (cytosol)
   Genes: k141_22_38 or k141_47_33
   MetaNetX MNXR102596

43. Glycerol 3 phosphate dehydrogenase  NAD, EC 1.1.1.8, 1.1.1.94
   Dihydroxyacetone phosphate + H+ + Nicotinamide adenine dinucleotide - reduced <-> Glycerol 3-phosphate + Nicotinamide adenine dinucleotide  (cytosol)
   Genes: k141_15_73
   Rhea 11092, 11093; KEGG R00842; MetaNetX MNXR99876

44. Glycerol-3-phosphate acyltransferase (C12:0), EC 2.3.1.15
   Dodecanoyl-ACP (n-C12:0ACP) + Glycerol 3-phosphate -> 1-dodecanoyl-sn-glycerol 3-phosphate + Acyl carrier protein  (cytosol)
   MetaNetX MNXR99854

45. 1-tetradecanoyl-sn-glycerol 3-phosphate O-acyltransferase (n-C12:0), EC 2.3.1.51
   1-dodecanoyl-sn-glycerol 3-phosphate + Dodecanoyl-ACP (n-C12:0ACP) -> Acyl carrier protein + 1,2-didodecanoyl-sn-glycerol 3-phosphate  (cytosol)
   Genes: k141_41_29
   MetaNetX MNXR95558

46. CDP-diacylglycerol synthetase (n-C12:0), EC 2.7.7.41
   CTP + H+ + 1,2-didodecanoyl-sn-glycerol 3-phosphate -> CDP-1,2-didodecanoylglycerol + Diphosphate  (cytosol)
   Genes: k141_27_20
   MetaNetX MNXR97154

47. Phosphatidylglycerol synthase (n-C12:0), EC 2.7.8.5
   CDP-1,2-didodecanoylglycerol + Glycerol 3-phosphate -> CMP + H+ + Phosphatidylglycerophosphate (didodecanoyl, n-C12:0)  (cytosol)
   Genes: k141_22_38 or k141_47_33
   MetaNetX MNXR102589

48. Glycerol-3-phosphate acyltransferase (C14:1), EC 2.3.1.15
   Glycerol 3-phosphate + Cis-tetradec-7-enoyl-[acyl-carrier protein] (n-C14:1) -> 1-tetradec-7-enoyl-sn-glycerol 3-phosphate + Acyl carrier protein  (cytosol)
   MetaNetX MNXR99856

49. 1-tetradec-7-enoyl-sn-glycerol 3-phosphate O-acyltransferase (n-C14:1), EC 2.3.1.51
   1-tetradec-7-enoyl-sn-glycerol 3-phosphate + Cis-tetradec-7-enoyl-[acyl-carrier protein] (n-C14:1) -> Acyl carrier protein + 1,2-ditetradec-7-enoyl-sn-glycerol 3-phosphate  (cytosol)
   Genes: k141_41_29
   MetaNetX MNXR95560

50. Glycerol-3-phosphate acyltransferase (C16:1), EC 2.3.1.15
   Glycerol 3-phosphate + Cis-hexadec-9-enoyl-[acyl-carrier protein] (n-C16:1) -> 1-hexadec-9-enoyl-sn-glycerol 3-phosphate + Acyl carrier protein  (cytosol)
   MetaNetX MNXR99859

51. 1-hexadec-7-enoyl-sn-glycerol 3-phosphate O-acyltransferase (n-C16:1), EC 2.3.1.51
   1-hexadec-9-enoyl-sn-glycerol 3-phosphate + Cis-hexadec-9-enoyl-[acyl-carrier protein] (n-C16:1) -> Acyl carrier protein + 1,2-dihexadec-9-enoyl-sn-glycerol 3-phosphate  (cytosol)
   Genes: k141_41_29
   MetaNetX MNXR95564

52. Glycerophosphodiester phosphodiesterase (Glycerophosphocholine), EC 3.1.4.2, 3.1.4.46
   Sn-Glycero-3-phosphocholine + H2O -> Choline + Glycerol 3-phosphate + H+  (cytosol)
   Genes: k141_26_27
   Rhea 16061, 16062; KEGG R01030; MetaNetX MNXR100410

53. Glycerophosphodiester phosphodiesterase (Glycerophosphoethanolamine), EC 3.1.4.2, 3.1.4.46
   Sn-Glycero-3-phosphoethanolamine + H2O -> Ethanolamine + Glycerol 3-phosphate + H+  (cytosol)
   Genes: k141_26_27
   Rhea 29319, 29320; KEGG R01470; MetaNetX MNXR100411

54. Glycerophosphodiester phosphodiesterase (Glycerophosphoserine), EC 3.1.4.46
   Glycerophosphoserine + H2O -> Glycerol 3-phosphate + H+ + L-Serine  (cytosol)
   Genes: k141_26_27
   Rhea 29875, 29876; MetaNetX MNXR100412

55. Glycerophosphodiester phosphodiesterase (Glycerophosphoinositol), EC 3.1.4.44
   Sn-Glycero-3-phospho-1-inositol + H2O -> Glycerol 3-phosphate + H+ + Myo-Inositol  (cytosol)
   Genes: k141_26_27
   Rhea 16501, 16502; KEGG R01193; MetaNetX MNXR100414

56. Lysophospholipase L2 (2-acylglycerophosphoglycerol, n-C14:1)
   2-Acyl-sn-glycero-3-phosphoglycerol (n-C14:1) + H2O -> Glycerophosphoglycerol + H+ + Tetradecenoate (n-C14:1)  (cytosol)
   MetaNetX MNXR101192

57. Glycerophosphodiester phosphodiesterase (Glycerophosphoglycerol), EC 3.1.4.46
   Glycerophosphoglycerol + H2O -> Glycerol 3-phosphate + Glycerol + H+  (cytosol)
   Genes: k141_26_27
   MetaNetX MNXR100413

58. Lysophospholipase L2 (2-acylglycerophosphoglycerol, n-C16:1)
   2-Acyl-sn-glycero-3-phosphoglycerol (n-C16:1) + H2O -> Glycerophosphoglycerol + H+ + Hexadecenoate (n-C16:1)  (cytosol)
   MetaNetX MNXR101194

59. Phosphatidate phosphatase (periplasmic, n-C14:1)
   H2O + 1,2-ditetradec-7-enoyl-sn-glycerol 3-phosphate -> 1,2-Diacyl-sn-glycerol (ditetradec-7-enoyl, n-C14:1) + Phosphate  (periplasm)
   MetaNetX MNXR102349

60. Phosphatidate phosphatase (periplasmic, n-C16:0), EC 3.1.3.4
   H2O + 1,2-dihexadecanoyl-sn-glycerol 3-phosphate -> 1,2-Diacyl-sn-glycerol (dihexadecanoyl, n-C16:0) + Phosphate  (periplasm)
   MetaNetX MNXR102350

61. Phosphatidate phosphatase (periplasmic, n-C16:1)
   H2O + 1,2-dihexadec-9-enoyl-sn-glycerol 3-phosphate -> 1,2-Diacyl-sn-glycerol (dihexadec-9-enoyl, n-C16:1) + Phosphate  (periplasm)
   MetaNetX MNXR102353

62. Phosphatidylglycerol phosphate phosphatase (periplasm, n-C14:0), EC 3.1.3.27
   H2O + Phosphatidylglycerophosphate (didodecanoyl, n-C12:0) -> Phosphatidylglycerol (didodecanoyl, n-C12:0) + Phosphate  (periplasm)
   MetaNetX MNXR102560

63. Phospholipase A1 (phosphatidylglycerol, n-C12:0) (periplasm)
   H2O + Phosphatidylglycerol (didodecanoyl, n-C12:0) -> 2-Acyl-sn-glycero-3-phosphoglycerol (n-C12:0) + Dodecanoate (n-C12:0) + H+  (periplasm)
   MetaNetX MNXR102981

64. Phospholipase A2 (phosphatidylglycerol, n-C12:0) (periplasm)
   H2O + Phosphatidylglycerol (didodecanoyl, n-C12:0) -> 1-Acyl-sn-glycero-3-phosphoglycerol (n-C12:0) + Dodecanoate (n-C12:0) + H+  (periplasm)
   MetaNetX MNXR103003

65. Lysophospholipase L1 (2-acylglycerophosphoglycerol, n-C12:0) (periplasm)
   1-Acyl-sn-glycero-3-phosphoglycerol (n-C12:0) + H2O -> Dodecanoate (n-C12:0) + Glycerophosphoglycerol + H+  (periplasm)
   MetaNetX MNXR101155

66. Phosphatidylglycerol phosphate phosphatase (periplasm, n-C14:0)
   H2O + Phosphatidylglycerophosphate (ditetradecanoyl, n-C14:0) -> Phosphatidylglycerol (ditetradecanoyl, n-C14:0) + Phosphate  (periplasm)
   MetaNetX MNXR102561

67. Cardiolipin synthase (periplasmic, n-C14:0)
   2 Phosphatidylglycerol (ditetradecanoyl, n-C14:0) <-> Cardiolipin (tetratetradecanoyl, n-C14:0) + Glycerol  (periplasm)
   MetaNetX MNXR96782

68. Cardiolipin hydrolase (periplasm, n-C14:0)
   Cardiolipin (tetratetradecanoyl, n-C14:0) + H2O -> H+ + 1,2-ditetradecanoyl-sn-glycerol 3-phosphate + Phosphatidylglycerol (ditetradecanoyl, n-C14:0)  (periplasm)
   MetaNetX MNXR96775

69. Phosphatidate phosphatase (periplasmic, n-C14:0)
   H2O + 1,2-ditetradecanoyl-sn-glycerol 3-phosphate -> 1,2-Diacyl-sn-glycerol (ditetradecanoyl, n-C14:0) + Phosphate  (periplasm)
   MetaNetX MNXR102348

70. Phospholipase A1 (phosphatidylglycerol, n-C14:0) (periplasm)
   H2O + Phosphatidylglycerol (ditetradecanoyl, n-C14:0) -> 2-Acyl-sn-glycero-3-phosphoglycerol (n-C14:0) + H+ + Tetradecanoate (n-C14:0)  (periplasm)
   MetaNetX MNXR102982

71. Cardiolipin synthase (periplasmic, n-C18:0)
   2 Phosphatidylglycerol (dioctadecanoyl, n-C18:0) <-> Cardiolipin (tetraoctadecanoyl, n-C18:0) + Glycerol  (periplasm)
   MetaNetX MNXR96787

72. Cardiolipin hydrolase (periplasm, n-C18:0)
   Cardiolipin (tetraoctadecanoyl, n-C18:0) + H2O -> H+ + 1,2-dioctadecanoyl-sn-glycerol 3-phosphate + Phosphatidylglycerol (dioctadecanoyl, n-C18:0)  (periplasm)
   MetaNetX MNXR96779

73. Phosphatidate phosphatase (periplasmic, n-C18:0)
   H2O + 1,2-dioctadecanoyl-sn-glycerol 3-phosphate -> 1,2-Diacyl-sn-glycerol (dioctadecanoyl, n-C18:0) + Phosphate  (periplasm)
   MetaNetX MNXR102354

74. Phospholipase A1 (phosphatidylglycerol, n-C18:0) (periplasm)
   H2O + Phosphatidylglycerol (dioctadecanoyl, n-C18:0) -> 2-Acyl-sn-glycero-3-phosphoglycerol (n-C18:0) + H+ + Octadecanoate (n-C18:0)  (periplasm)
   MetaNetX MNXR102986

75. Cardiolipin synthase (periplasmic, n-C18:1)
   2 Phosphatidylglycerol (dioctadec-11-enoyl, n-C18:1) <-> Cardiolipin (tetraoctadec-11-enoyl, n-C18:1) + Glycerol  (periplasm)
   MetaNetX MNXR96788

76. Cardiolipin hydrolase (periplasm, n-C18:1)
   Cardiolipin (tetraoctadec-11-enoyl, n-C18:1) + H2O -> H+ + 1,2-dioctadec-11-enoyl-sn-glycerol 3-phosphate + Phosphatidylglycerol (dioctadec-11-enoyl, n-C18:1)  (periplasm)
   MetaNetX MNXR96780

77. Phosphatidate phosphatase (periplasmic, n-C18:1)
   H2O + 1,2-dioctadec-11-enoyl-sn-glycerol 3-phosphate -> 1,2-Diacyl-sn-glycerol (dioctadec-11-enoyl, n-C18:1) + Phosphate  (periplasm)
   MetaNetX MNXR102356

78. Phospholipase A1 (phosphatidylglycerol, n-C18:1) (periplasm)
   H2O + Phosphatidylglycerol (dioctadec-11-enoyl, n-C18:1) -> 2-Acyl-sn-glycero-3-phosphoglycerol (n-C18:1) + H+ + Octadecenoate (n-C18:1)  (periplasm)
   MetaNetX MNXR102987

79. Phosphatidylglycerol phosphate phosphatase (periplasm, n-C14:1)
   H2O + Phosphatidylglycerophosphate (ditetradec-7-enoyl, n-C14:1) -> Phosphatidylglycerol (ditetradec-7-enoyl, n-C14:1) + Phosphate  (periplasm)
   MetaNetX MNXR102562

80. Phospholipase A1 (phosphatidylglycerol, n-C14:1) (periplasm)
   H2O + Phosphatidylglycerol (ditetradec-7-enoyl, n-C14:1) -> 2-Acyl-sn-glycero-3-phosphoglycerol (n-C14:1) + H+ + Tetradecenoate (n-C14:1)  (periplasm)
   MetaNetX MNXR102983

81. Phosphatidylglycerol phosphate phosphatase (periplasm, n-C16:0), EC 3.1.3.27
   H2O + Phosphatidylglycerophosphate (dihexadecanoyl, n-C16:0) -> Phosphatidylglycerol (dihexadecanoyl, n-C16:0) + Phosphate  (periplasm)
   MetaNetX MNXR102563

82. Phospholipase A1 (phosphatidylglycerol, n-C16:0) (periplasm)
   H2O + Phosphatidylglycerol (dihexadecanoyl, n-C16:0) -> 2-Acyl-sn-glycero-3-phosphoglycerol (n-C16:0) + H+ + Hexadecanoate (n-C16:0)  (periplasm)
   MetaNetX MNXR102984

83. Phosphatidylglycerol phosphate phosphatase (periplasm, n-C16:1), EC 3.1.3.27
   H2O + Phosphatidylglycerophosphate (dihexadec-9-enoyl, n-C16:1) -> Phosphatidylglycerol (dihexadec-9-enoyl, n-C16:1) + Phosphate  (periplasm)
   MetaNetX MNXR102565

84. Phospholipase A1 (phosphatidylglycerol, n-C16:1) (periplasm)
   H2O + Phosphatidylglycerol (dihexadec-9-enoyl, n-C16:1) -> 2-Acyl-sn-glycero-3-phosphoglycerol (n-C16:1) + H+ + Hexadecenoate (n-C16:1)  (periplasm)
   MetaNetX MNXR102985

85. Phosphatidylglycerol phosphate phosphatase (periplasm, n-C18:0), EC 3.1.3.27
   H2O + Phosphatidylglycerophosphate (dioctadecanoyl, n-C18:0) -> Phosphatidylglycerol (dioctadecanoyl, n-C18:0) + Phosphate  (periplasm)
   MetaNetX MNXR102566

86. Phosphatidylglycerol phosphate phosphatase (periplasm, n-C18:1), EC 3.1.3.27
   H2O + Phosphatidylglycerophosphate (dioctadec-11-enoyl, n-C18:1) -> Phosphatidylglycerol (dioctadec-11-enoyl, n-C18:1) + Phosphate  (periplasm)
   MetaNetX MNXR102567

87. Phospholipase A1 (phosphatidylethanolamine, n-C12:0) (periplasm)
   H2O + Phosphatidylethanolamine (didodecanoyl, n-C12:0) -> 2-Acyl-sn-glycero-3-phosphoethanolamine (n-C12:0) + Dodecanoate (n-C12:0) + H+  (periplasm)
   MetaNetX MNXR102974

88. Phospholipase A1 (phosphatidylethanolamine, n-C14:0) (periplasm)
   H2O + Phosphatidylethanolamine (ditetradecanoyl, n-C14:0) -> 2-Acyl-sn-glycero-3-phosphoethanolamine (n-C14:0) + H+ + Tetradecanoate (n-C14:0)  (periplasm)
   MetaNetX MNXR102975

89. Phospholipase A1 (phosphatidylethanolamine, n-C14:1) (periplasm)
   H2O + Phosphatidylethanolamine (ditetradec-7-enoyl, n-C14:1) -> 2-Acyl-sn-glycero-3-phosphoethanolamine (n-C14:1) + H+ + Tetradecenoate (n-C14:1)  (periplasm)
   MetaNetX MNXR102976

90. Phospholipase A1 (phosphatidylethanolamine, n-C16:0) (periplasm), EC 3.1.1.32
   H2O + Phosphatidylethanolamine (dihexadecanoyl, n-C16:0) -> 2-Acyl-sn-glycero-3-phosphoethanolamine (n-C16:0) + H+ + Hexadecanoate (n-C16:0)  (periplasm)
   MetaNetX MNXR102977

91. Phospholipase A1 (phosphatidylethanolamine, n-C16:1) (periplasm)
   H2O + Phosphatidylethanolamine (dihexadec-9enoyl, n-C16:1) -> 2-Acyl-sn-glycero-3-phosphoethanolamine (n-C16:1) + H+ + Hexadecenoate (n-C16:1)  (periplasm)
   MetaNetX MNXR102978

92. Phospholipase A1 (phosphatidylethanolamine, n-C18:0) (periplasm), EC 3.1.1.32
   H2O + Phosphatidylethanolamine (dioctadecanoyl, n-C18:0) -> 2-Acyl-sn-glycero-3-phosphoethanolamine (n-C18:0) + H+ + Octadecanoate (n-C18:0)  (periplasm)
   MetaNetX MNXR102979

93. Phospholipase A1 (phosphatidylethanolamine, n-C18:1) (periplasm)
   H2O + Phosphatidylethanolamine (dioctadec-11-enoyl, n-C18:1) -> 2-Acyl-sn-glycero-3-phosphoethanolamine (n-C18:1) + H+ + Octadecenoate (n-C18:1)  (periplasm)
   MetaNetX MNXR102980

94. Phospholipase A2 (phosphatidate, n-C12:0) (periplasm), EC 3.1.1.4
   H2O + 1,2-didodecanoyl-sn-glycerol 3-phosphate -> 1-dodecanoyl-sn-glycerol 3-phosphate + Dodecanoate (n-C12:0) + H+  (periplasm)
   MetaNetX MNXR102989

95. Lysophospholipase L1 (2-acylglycerophosphotidate, n-C12:0) (periplasm), EC 3.1.1.5
   1-dodecanoyl-sn-glycerol 3-phosphate + H2O -> Dodecanoate (n-C12:0) + Glycerol 3-phosphate + H+  (periplasm)
   MetaNetX MNXR101141

Subsystem: Glycerophospholipid metabolism